Gut microbiome atlas model msp_0814: Glycolysis / Gluconeogenesis
Organism: Lachnoclostridium sp. An138 (metagenomic species pangenome msp_0814)
20 reactions.
The model file names no subsystems; reactions are grouped by the subsystem or pathway that their identifiers have in BiGG, VMH, KEGG or MetaCyc, so a group may be only a fragment of its pathway.

1. ATP:oxaloacetate carboxy-lyase (transphosphorylating) (rxn00247), EC 4.1.1.49
   ATP + Oxaloacetate + H+ → ADP + CO2 + Phosphoenolpyruvate  (cytosol)

2. ATP:pyruvate O2-phosphotransferase (rxn00148), EC 2.7.1.40
   ADP + Phosphoenolpyruvate → ATP + Pyruvate  (cytosol)

3. pyruvate:thiamin diphosphate acetaldehydetransferase (rxn00011), EC 1.2.4.1, 2.2.1.6, 4.1.1.1
   Pyruvate + TPP + H+ → CO2 + 2-Hydroxyethyl-ThPP  (cytosol)

4. (S)-Lactate:NAD+ oxidoreductase (rxn00499), EC 1.1.1.27
   NADH + Pyruvate + H+ → NAD + L-Lactate  (cytosol)

5. pyruvate:ferredoxin 2-oxidoreductase (CoA-acetylating) (rxn13974), EC 1.2.7.1
   CoA + Pyruvate + 2 Oxidizedferredoxin → CO2 + Acetyl-CoA + 2 H+ + 2 Reducedferredoxin  (cytosol)

6. acetyl-CoA:enzyme N6-(dihydrolipoyl)lysine S-acetyltransferase (rxn01871), EC 2.3.1.12
   Acetyl-CoA + Dihydrolipoamide ⇌ CoA + S-Acetyldihydrolipoamide  (cytosol)

7. Ethanol:NAD+ oxidoreductase (rxn00543), EC 1.1.1.1, 1.1.1.71
   NAD + Ethanol ⇌ NADH + H+ + Acetaldehyde  (cytosol)

8. Acetaldehyde:NAD+ oxidoreductase (rxn00506), EC 1.2.1.3, 1.2.1.5
   H2O + NAD + Acetaldehyde → NADH + Acetate + 2 H+  (cytosol)

9. alpha-D-Glucose 1-phosphate 1,6-phosphomutase (rxn00704), EC 5.4.2.2, 5.4.2.5
   Glucose-1-phosphate ⇌ D-glucose-6-phosphate  (cytosol)

10. alpha-D-Glucose 6-phosphate ketol-isomerase (rxn01977), EC 5.1.3.15, 5.3.1.9
   D-glucose-6-phosphate ⇌ beta-D-Glucose 6-phosphate  (cytosol)

11. beta-D-Glucose 6-phosphate ketol-isomerase (rxn02380), EC 5.3.1.9
   beta-D-Glucose 6-phosphate ⇌ D-fructose-6-phosphate  (cytosol)

12. D-Glyceraldehyde-3-phosphate ketol-isomerase (rxn00747), EC 5.3.1.1
   Glyceraldehyde3-phosphate ⇌ Glycerone-phosphate  (cytosol)

13. D-Glyceraldehyde-3-phosphate:NAD+ oxidoreductase(phosphorylating) (rxn00781), EC 1.2.1.12, 1.2.1.13, 1.2.1.59
   NAD + Phosphate + Glyceraldehyde3-phosphate ⇌ NADH + 1,3-Bisphospho-D-glycerate  (cytosol)

14. ATP:3-phospho-D-glycerate 1-phosphotransferase (rxn01100), EC 2.7.2.3
   ADP + 1,3-Bisphospho-D-glycerate → ATP + H+ + 3-Phosphoglycerate  (cytosol)

15. 2-Phospho-D-glycerate 2,3-phosphomutase (rxn01106), EC 5.4.2.1, 5.4.2.4
   2-Phospho-D-glycerate ⇌ 3-Phosphoglycerate  (cytosol)

16. alpha-D-Glucose 1-epimerase (rxn01171), EC 5.1.3.3
   D-Glucose ⇌ beta-D-Glucose  (cytosol)

17. ATP:D-glucose 6-phosphotransferase (rxn01169), EC 2.7.1.1, 2.7.1.2
   ATP + beta-D-Glucose → ADP + beta-D-Glucose 6-phosphate  (cytosol)

18. Arbutin 6-phosphate glucohydrolase (rxn03481), EC 3.2.1.86
   H2O + Arbutin-6P → Quinol + beta-D-Glucose 6-phosphate  (cytosol)

19. Salicin 6-phosphate glucohydrolase (rxn03482), EC 3.2.1.86
   H2O + Salicin-6P → beta-D-Glucose 6-phosphate + Saligenin  (cytosol)

20. Protein-N(pai)-phosphohistidine:sugar N(pai)-phosphotransferase (rxn06231), EC 2.7.1.69
   D-Glucose + H+ + Protein N-pros-phosphohistidine → D-glucose-6-phosphate + Protein histidine  (cytosol)